Model Exported from COBRA Toolbox (emilpaulitz/PCM): starch degradation
Organism: an organism or community that the file does not name
6 reactions and 9 genes.

- H2O, water + Starch, X+5 glucose units -> Maltose + Starch, X+3 glucose units in the chloroplast. amylase (EC 3.2.1.1, 3.2.1.2), encoded by (ATTaz_0_1G61470 and ATTaz_0_3G33070) or (ATTaz_0_1G61470 and ATTaz_0_4G10740) or (ATTaz_0_1G61470 and At2g32290) or (ATTaz_0_1G61470 and At4g15210) or (ATTaz_0_1G61470 and At4g17090) or (ATTaz_0_1G61470 and At5g18670).
- Maltose + Starch, X+1 glucose units -> Glucose + Starch, X+2 glucose units in the chloroplast. disproportionating enzyme (EC 2.4.1.25), encoded by ATTaz_0_5G63230.
- Maltose + Starch, X+2 glucose units -> Glucose + Starch, X+3 glucose units in the chloroplast. disproportionating enzyme (EC 2.4.1.25), encoded by ATTaz_0_5G63230.
- H2O, water + Starch, X+3 glucose units -> Maltose + Starch, X+1 glucose units in the chloroplast. amylase (EC 3.2.1.1, 3.2.1.2), encoded by (ATTaz_0_1G61470 and ATTaz_0_3G33070) or (ATTaz_0_1G61470 and ATTaz_0_4G10740) or (ATTaz_0_1G61470 and At2g32290) or (ATTaz_0_1G61470 and At4g15210) or (ATTaz_0_1G61470 and At4g17090) or (ATTaz_0_1G61470 and At5g18670).
- 2 Starch, X+3 glucose units -> Glucose + Starch, X+5 glucose units in the chloroplast. disproportionating enzyme (EC 2.4.1.25), encoded by ATTaz_0_5G63230.
- Orthophosphate + Starch, X+2 glucose units -> Glucose 1-phosphate + Starch, X+1 glucose units in the chloroplast. (starch) phosphorylase (EC 3.2.1.1, 2.4.1.1), encoded by ATTaz_0_1G61470 and At3g46970.

Genes: ATTaz_0_1G61470, ATTaz_0_3G33070, ATTaz_0_4G10740, At2g32290, At4g15210, At4g17090, At5g18670, ATTaz_0_5G63230, At3g46970